output (mishakula-group/BioEMMA_article): 3,8-divinyl-chlorophyllide a biosynthesis II (anaerobic)
Organism: an organism or community that the file does not name
3 reactions and 2 genes.

- 4 H+ + UroporphyrinogenIII => 4 CO2 + CoproporphyrinogenIII in the cytosol. Uroporphyrinogen-III carboxy-lyase (EC 4.1.1.37), encoded by BJKHBEAE_04068. KEGG R03197; MetaNetX MNXR105140.
- 2 S-Adenosyl-L-methionine + CoproporphyrinogenIII => 2 CO2 + 2 L-Methionine + ProtoporphyrinogenIX + 2 5'-Deoxyadenosine in the cytosol. coproporphyrinogen-III:S-adenosyl-L-methionine oxidoreductase(decarboxylating) (EC 1.3.98.3), encoded by BJKHBEAE_03575. KEGG R06895; MetaNetX MNXR96881.
- 4 H+ + UroporphyrinogenI => 4 CO2 + CoproporphyrinogenI in the cytosol. Uroporphyrinogen I carboxy-lyase (EC 4.1.1.37), encoded by BJKHBEAE_04068. KEGG R04972; MetaNetX MNXR105141.

Genes: BJKHBEAE_04068, BJKHBEAE_03575